Transport in Saccharomyces cerevisiae S288C (part 27 of 40)
Subsystem of modelSCE_PHO (edkerk/pcSecYeastSpecies), a genome-scale metabolic model of Saccharomyces cerevisiae S288C. It holds 9745 reactions and 290 genes.
The model file names no subsystems; reactions are grouped by the subsystem or pathway that their identifiers have in BiGG, VMH, KEGG or MetaCyc, so a group may be only a fragment of its pathway.

6491. YLR158C M8 GNG G4 mature HDSVII Vps1p Chc1p Clc1p
   H2O [cytoplasm] + GTP [cytoplasm] + YLR158C_M8_GNG_G4_mature [cell envelope] -> H+ [cytoplasm] + phosphate [cytoplasm] + GDP [cytoplasm] + YLR158C_folding [extracellular]

6492. r_0680_3_complex_formation
   YLR158C_folding [extracellular] -> r_0680_3_complex [cytoplasm]

6493. YLR160C Signal peptidase
   H2O [cytoplasm] + YLR160C_translocate_3 [cytoplasm] -> YLR160C [endoplasmic reticulum] + YLR160C_sp [endoplasmic reticulum]

6494. YLR160C_export sp to cytosol
   YLR160C_sp [endoplasmic reticulum] -> YLR160C_sp [cytoplasm]

6495. YLR160C_M9_Survaliancecplx formation of misfoled protein_Yos9p_Hrd1p_Hrd3p
   8 Ubiquitin_for_Transfer [cytoplasm] + YLR160C_M9_misf_G5 [endoplasmic reticulum] -> 8 Ubiquitin [cytoplasm] + YLR160C_M9_misf_G6 [cytoplasm]

6496. YLR160C M9 ERAD sec Dsk2p Rad23p Png1p Uba1p complex
   YLR160C_M9_misf_G6 [cytoplasm] -> 6 N-acetyl-alpha-D-glucosamine 1-phosphate [cytoplasm] + 21 D-mannose [endoplasmic reticulum] + YLR160C_misfolding [cytoplasm]

6497. YLR160C_M8_COPII_common_ERGLA_Sec12p_Sar1p_Sec23p_Sec24p_Erv29p COPII formation
   YLR160C_M8_COP_coated [endoplasmic reticulum] -> YLR160C_M8_COP_coated [cytoplasm]

6498. YLR160C_M8_COPII_common_ERGLA_Ypt1p_Uso1p_bug1p_Bet3p_Bet5p_Trs20p_Trs23p_Trs31p_Trs33p COPII fusion
   H2O [cytoplasm] + GTP [cytoplasm] + YLR160C_M8_COP_coated [cytoplasm] -> H+ [cytoplasm] + phosphate [cytoplasm] + GDP [cytoplasm] + YLR160C_M8 [Golgi]

6499. YLR160C M8 GNG G4 mature HDSVI Arf1p Pep12p Swa2p Chc1p Clc1p Apl4p Apl2p Apm1p Aps1p
   H2O [cytoplasm] + GTP [cytoplasm] + YLR160C_M8_GNG_G4_mature [Golgi] -> H+ [cytoplasm] + phosphate [cytoplasm] + GDP [cytoplasm] + YLR160C_M8_GNG_G4_mature [cell envelope]

6500. YLR160C M8 GNG G4 mature HDSVII Vps1p Chc1p Clc1p
   H2O [cytoplasm] + GTP [cytoplasm] + YLR160C_M8_GNG_G4_mature [cell envelope] -> H+ [cytoplasm] + phosphate [cytoplasm] + GDP [cytoplasm] + YLR160C_folding [extracellular]

6501. r_0680_4_complex_formation
   YLR160C_folding [extracellular] -> r_0680_4_complex [cytoplasm]

6502. Importing YLR164W into m
   YLR164W_peptide [cytoplasm] -> YLR164W_peptide [mitochondrion]

6503. export YLR164W subunit from m
   YLR164W_subunit [mitochondrion] -> YLR164W_subunit [cytoplasm]

6504. Importing YLR201C into m
   YLR201C_peptide [cytoplasm] -> YLR201C_peptide [mitochondrion]

6505. export YLR201C subunit from m
   YLR201C_subunit [mitochondrion] -> YLR201C_subunit [cytoplasm]

6506. YLR214W Signal peptidase
   H2O [cytoplasm] + YLR214W_translocate_3 [cytoplasm] -> YLR214W [endoplasmic reticulum] + YLR214W_sp [endoplasmic reticulum]

6507. YLR214W_export sp to cytosol
   YLR214W_sp [endoplasmic reticulum] -> YLR214W_sp [cytoplasm]

6508. YLR214W_M9_Survaliancecplx formation of misfoled protein_Yos9p_Hrd1p_Hrd3p
   8 Ubiquitin_for_Transfer [cytoplasm] + YLR214W_M9_misf_G5 [endoplasmic reticulum] -> 8 Ubiquitin [cytoplasm] + YLR214W_M9_misf_G6 [cytoplasm]

6509. YLR214W M9 ERAD sec Dsk2p Rad23p Png1p Uba1p complex
   YLR214W_M9_misf_G6 [cytoplasm] -> 6 N-acetyl-alpha-D-glucosamine 1-phosphate [cytoplasm] + 21 D-mannose [endoplasmic reticulum] + YLR214W_misfolding [cytoplasm]

6510. YLR214W_M8_COPII_common_ERGLA_Sec12p_Sar1p_Sec23p_Sec24p_Erv29p COPII formation
   YLR214W_M8_COP_coated [endoplasmic reticulum] -> YLR214W_M8_COP_coated [cytoplasm]

6511. YLR214W_M8_COPII_common_ERGLA_Ypt1p_Uso1p_bug1p_Bet3p_Bet5p_Trs20p_Trs23p_Trs31p_Trs33p COPII fusion
   H2O [cytoplasm] + GTP [cytoplasm] + YLR214W_M8_COP_coated [cytoplasm] -> H+ [cytoplasm] + phosphate [cytoplasm] + GDP [cytoplasm] + YLR214W_M8 [Golgi]

6512. YLR214W M8 GNG G4 mature LDSV Arf1p Sec3p Sec5p Sec6p Sec8p Sec10p Sec15p Exo70p Exo84p Sec4p Chc1p Clc1p
   H2O [cytoplasm] + GTP [cytoplasm] + YLR214W_M8_GNG_G4_mature [Golgi] -> H+ [cytoplasm] + phosphate [cytoplasm] + GDP [cytoplasm] + YLR214W_folding [cell envelope]

6513. r_4275_3_fwd_complex_formation
   YLR214W_folding [cell envelope] -> r_4275_3_fwd_complex [cytoplasm]

6514. r_4275_3_rvs_complex_formation
   YLR214W_folding [cell envelope] -> r_4275_3_rvs_complex [cytoplasm]

6515. YLR237W_Post_translation_PSTA_sec_BIP_NEFS_complex
   15 H2O [cytoplasm] + 15 ATP [cytoplasm] + YLR237W_translocate_3 [cytoplasm] -> 15 H+ [cytoplasm] + 15 phosphate [cytoplasm] + 15 ADP [cytoplasm] + YLR237W [endoplasmic reticulum]

6516. YLR237W_Survaliancecplx formation of misfoled protein_Yos9p_Hrd1p_Hrd3p
   8 Ubiquitin_for_Transfer [cytoplasm] + YLR237W_misf_G5 [endoplasmic reticulum] -> 8 Ubiquitin [cytoplasm] + YLR237W_misf_G6 [cytoplasm]

6517. YLR237W_COPII_common_ERGLA_Sec12p_Sar1p_Sec23p_Sec24p_Erv29p COPII formation
   YLR237W_COP_coated [endoplasmic reticulum] -> YLR237W_COP_coated [cytoplasm]

6518. YLR237W_COPII_common_ERGLA_Ypt1p_Uso1p_bug1p_Bet3p_Bet5p_Trs20p_Trs23p_Trs31p_Trs33p COPII fusion
   H2O [cytoplasm] + GTP [cytoplasm] + YLR237W_COP_coated [cytoplasm] -> H+ [cytoplasm] + phosphate [cytoplasm] + GDP [cytoplasm] + YLR237W [Golgi]

6519. YLR237W mature LDSV Arf1p Sec3p Sec5p Sec6p Sec8p Sec10p Sec15p Exo70p Exo84p Sec4p Chc1p Clc1p
   H2O [cytoplasm] + GTP [cytoplasm] + YLR237W_mature [Golgi] -> H+ [cytoplasm] + phosphate [cytoplasm] + GDP [cytoplasm] + YLR237W_folding [cell envelope]

6520. r_1270_1_complex_formation
   YLR237W_folding [cell envelope] -> r_1270_1_complex [cytoplasm]

6521. Importing YLR239C into m
   YLR239C_peptide [cytoplasm] -> YLR239C_peptide [mitochondrion]

6522. export YLR239C subunit from m
   YLR239C_subunit [mitochondrion] -> YLR239C_subunit [cytoplasm]

6523. YLR240W_Post_translation_PSTA_sec_BIP_NEFS_complex
   22 H2O [cytoplasm] + 22 ATP [cytoplasm] + YLR240W_translocate_3 [cytoplasm] -> 22 H+ [cytoplasm] + 22 phosphate [cytoplasm] + 22 ADP [cytoplasm] + YLR240W [endoplasmic reticulum]

6524. YLR240W_Survaliancecplx formation of misfoled protein_Yos9p_Hrd1p_Hrd3p
   8 Ubiquitin_for_Transfer [cytoplasm] + YLR240W_misf_G5 [endoplasmic reticulum] -> 8 Ubiquitin [cytoplasm] + YLR240W_misf_G6 [cytoplasm]

6525. YLR240W_COPII_common_ERGLA_Sec12p_Sar1p_Sec23p_Sec24p_Erv29p COPII formation
   YLR240W_COP_coated [endoplasmic reticulum] -> YLR240W_COP_coated [cytoplasm]

6526. YLR240W_COPII_common_ERGLA_Ypt1p_Uso1p_bug1p_Bet3p_Bet5p_Trs20p_Trs23p_Trs31p_Trs33p COPII fusion
   H2O [cytoplasm] + GTP [cytoplasm] + YLR240W_COP_coated [cytoplasm] -> H+ [cytoplasm] + phosphate [cytoplasm] + GDP [cytoplasm] + YLR240W [Golgi]

6527. YLR242C_Post_translation_PSTA_sec_BIP_NEFS_complex
   8 H2O [cytoplasm] + 8 ATP [cytoplasm] + YLR242C_translocate_3 [cytoplasm] -> 8 H+ [cytoplasm] + 8 phosphate [cytoplasm] + 8 ADP [cytoplasm] + YLR242C [endoplasmic reticulum]

6528. YLR242C M9 ERADM sec Sbh1p Sss1p Ssh1p Cdc48p Ubx2p Ufd1p Npl4p complex
   8 Ubiquitin_for_Transfer [cytoplasm] + YLR242C_M9_misf_G5 [endoplasmic reticulum] -> 8 Ubiquitin [cytoplasm] + YLR242C_M9_misf_G6 [cytoplasm]

6529. YLR242C M9 ERAD sec Dsk2p Rad23p Png1p Uba1p complex
   YLR242C_M9_misf_G6 [cytoplasm] -> 2 N-acetyl-alpha-D-glucosamine 1-phosphate [cytoplasm] + 7 D-mannose [endoplasmic reticulum] + YLR242C_misfolding [cytoplasm]

6530. YLR242C_M8_COPII_common_ERGLA_Sec12p_Sar1p_Sec23p_Sec24p_Erv29p COPII formation
   YLR242C_M8_COP_coated [endoplasmic reticulum] -> YLR242C_M8_COP_coated [cytoplasm]

6531. YLR242C_M8_COPII_common_ERGLA_Ypt1p_Uso1p_bug1p_Bet3p_Bet5p_Trs20p_Trs23p_Trs31p_Trs33p COPII fusion
   H2O [cytoplasm] + GTP [cytoplasm] + YLR242C_M8_COP_coated [cytoplasm] -> H+ [cytoplasm] + phosphate [cytoplasm] + GDP [cytoplasm] + YLR242C_M8 [Golgi]

6532. YLR242C M8 GNG G4 mature GLER COPI formation Arf1p Gea1p Gea2p Rer1p Erd2p Cop1p Sec26p Sec27p Sec21p Ret2p Sec28p Ret3p
   2 H2O [cytoplasm] + 2 GTP [cytoplasm] + YLR242C_M8_GNG_G4_mature [Golgi] -> 2 H+ [cytoplasm] + 2 phosphate [cytoplasm] + 2 GDP [cytoplasm] + YLR242C_M8_GNG_G4_mature_COPI_G1 [cytoplasm]

6533. YLR242C M8 GNG G4 mature GLER COPI uncoating and fission Rer1p Ret2p Cop1p Sec27p Sec21p Bet1p
   YLR242C_M8_GNG_G4_mature_COPI_G1 [cytoplasm] -> YLR242C_mature [endoplasmic reticulum]

6534. YLR242C_M8_GNG_G4_mature_GLER3_final demand
   YLR242C_mature [endoplasmic reticulum] -> YLR242C_folding [endoplasmic reticulum membrane]

6535. YLR244C_Post_translation_PSTA_sec_BIP_NEFS_complex
   10 H2O [cytoplasm] + 10 ATP [cytoplasm] + YLR244C_translocate_3 [cytoplasm] -> 10 H+ [cytoplasm] + 10 phosphate [cytoplasm] + 10 ADP [cytoplasm] + YLR244C [endoplasmic reticulum]

6536. YLR244C_Survaliancecplx formation of misfoled protein_Yos9p_Hrd1p_Hrd3p
   8 Ubiquitin_for_Transfer [cytoplasm] + YLR244C_misf_G5 [endoplasmic reticulum] -> 8 Ubiquitin [cytoplasm] + YLR244C_misf_G6 [cytoplasm]

6537. YLR244C_COPII_common_ERGLA_Sec12p_Sar1p_Sec23p_Sec24p_Erv29p COPII formation
   YLR244C_COP_coated [endoplasmic reticulum] -> YLR244C_COP_coated [cytoplasm]

6538. YLR244C_COPII_common_ERGLA_Ypt1p_Uso1p_bug1p_Bet3p_Bet5p_Trs20p_Trs23p_Trs31p_Trs33p COPII fusion
   H2O [cytoplasm] + GTP [cytoplasm] + YLR244C_COP_coated [cytoplasm] -> H+ [cytoplasm] + phosphate [cytoplasm] + GDP [cytoplasm] + YLR244C [Golgi]

6539. YLR244C mature CPYI Gga1p Gga2p Arf1p Apl4p Apl2p Apm1p Aps1p Chc1p Clc1p Pep12p Vps45p Vps5p Swa2p
   4 H2O [cytoplasm] + 4 GTP [cytoplasm] + YLR244C_mature [Golgi] -> 4 H+ [cytoplasm] + 4 phosphate [cytoplasm] + 4 GDP [cytoplasm] + YLR244C_mature_CPY_G1 [vacuole]

6540. YLR244C mature CPYII Vps4p Vps27p Apl6p Aps3p Apm3p Apl5p Vam3p
   H2O [cytoplasm] + ATP [cytoplasm] + YLR244C_mature_CPY_G1 [vacuole] -> H+ [cytoplasm] + phosphate [cytoplasm] + ADP [cytoplasm] + YLR244C_folding [vacuole]

6541. r_4156_2_fwd_complex_formation
   YLR244C_folding [vacuole] -> r_4156_2_fwd_complex [cytoplasm]

6542. r_4156_2_rvs_complex_formation
   YLR244C_folding [vacuole] -> r_4156_2_rvs_complex [cytoplasm]

6543. Importing YLR245C into n
   YLR245C_peptide [cytoplasm] -> YLR245C_peptide [nucleus]

6544. export YLR245C subunit from n
   YLR245C_subunit [nucleus] -> YLR245C_subunit [cytoplasm]

6545. Importing YLR258W into n
   YLR258W_peptide [cytoplasm] -> YLR258W_peptide [nucleus]

6546. export YLR258W subunit from n
   YLR258W_subunit [nucleus] -> YLR258W_subunit [cytoplasm]

6547. YLR260W_Post_translation_PSTA_sec_BIP_NEFS_complex
   17 H2O [cytoplasm] + 17 ATP [cytoplasm] + YLR260W_translocate_3 [cytoplasm] -> 17 H+ [cytoplasm] + 17 phosphate [cytoplasm] + 17 ADP [cytoplasm] + YLR260W [endoplasmic reticulum]

6548. YLR260W_Survaliancecplx formation of misfoled protein_Yos9p_Hrd1p_Hrd3p
   8 Ubiquitin_for_Transfer [cytoplasm] + YLR260W_misf_G5 [endoplasmic reticulum] -> 8 Ubiquitin [cytoplasm] + YLR260W_misf_G6 [cytoplasm]

6549. YLR260W_COPII_common_ERGLA_Sec12p_Sar1p_Sec23p_Sec24p_Erv29p COPII formation
   YLR260W_COP_coated [endoplasmic reticulum] -> YLR260W_COP_coated [cytoplasm]

6550. YLR260W_COPII_common_ERGLA_Ypt1p_Uso1p_bug1p_Bet3p_Bet5p_Trs20p_Trs23p_Trs31p_Trs33p COPII fusion
   H2O [cytoplasm] + GTP [cytoplasm] + YLR260W_COP_coated [cytoplasm] -> H+ [cytoplasm] + phosphate [cytoplasm] + GDP [cytoplasm] + YLR260W [Golgi]

6551. YLR260W mature transportFromGolgiToOthercompartment
   YLR260W_mature [Golgi] -> YLR260W_folding [Golgi membrane]

6552. r_1006_1_complex_formation
   YLR260W_folding [Golgi membrane] -> r_1006_1_complex [cytoplasm]

6553. r_1007_1_complex_formation
   YLR260W_folding [Golgi membrane] -> r_1007_1_complex [cytoplasm]

6554. Importing YLR284C into p
   YLR284C_peptide [cytoplasm] -> YLR284C_peptide [peroxisome]

6555. export YLR284C subunit from p
   YLR284C_subunit [peroxisome] -> YLR284C_subunit [cytoplasm]

6556. YLR286C Signal peptidase
   H2O [cytoplasm] + YLR286C_translocate_3 [cytoplasm] -> YLR286C [endoplasmic reticulum] + YLR286C_sp [endoplasmic reticulum]

6557. YLR286C_export sp to cytosol
   YLR286C_sp [endoplasmic reticulum] -> YLR286C_sp [cytoplasm]

6558. YLR286C_M9_Survaliancecplx formation of misfoled protein_Yos9p_Hrd1p_Hrd3p
   8 Ubiquitin_for_Transfer [cytoplasm] + YLR286C_M9_misf_G5 [endoplasmic reticulum] -> 8 Ubiquitin [cytoplasm] + YLR286C_M9_misf_G6 [cytoplasm]

6559. YLR286C M9 ERAD sec Dsk2p Rad23p Png1p Uba1p complex
   YLR286C_M9_misf_G6 [cytoplasm] -> 2 N-acetyl-alpha-D-glucosamine 1-phosphate [cytoplasm] + 7 D-mannose [endoplasmic reticulum] + YLR286C_misfolding [cytoplasm]

6560. YLR286C_M8_COPII_common_ERGLA_Sec12p_Sar1p_Sec23p_Sec24p_Erv29p COPII formation
   YLR286C_M8_COP_coated [endoplasmic reticulum] -> YLR286C_M8_COP_coated [cytoplasm]

6561. YLR286C_M8_COPII_common_ERGLA_Ypt1p_Uso1p_bug1p_Bet3p_Bet5p_Trs20p_Trs23p_Trs31p_Trs33p COPII fusion
   H2O [cytoplasm] + GTP [cytoplasm] + YLR286C_M8_COP_coated [cytoplasm] -> H+ [cytoplasm] + phosphate [cytoplasm] + GDP [cytoplasm] + YLR286C_M8 [Golgi]

6562. YLR286C M8 GNG G4 mature HDSVI Arf1p Pep12p Swa2p Chc1p Clc1p Apl4p Apl2p Apm1p Aps1p
   H2O [cytoplasm] + GTP [cytoplasm] + YLR286C_M8_GNG_G4_mature [Golgi] -> H+ [cytoplasm] + phosphate [cytoplasm] + GDP [cytoplasm] + YLR286C_M8_GNG_G4_mature [cell envelope]

6563. YLR286C M8 GNG G4 mature HDSVII Vps1p Chc1p Clc1p
   H2O [cytoplasm] + GTP [cytoplasm] + YLR286C_M8_GNG_G4_mature [cell envelope] -> H+ [cytoplasm] + phosphate [cytoplasm] + GDP [cytoplasm] + YLR286C_folding [extracellular]

6564. r_4331_2_fwd_complex_formation
   YLR286C_folding [extracellular] -> r_4331_2_fwd_complex [cytoplasm]

6565. r_4331_2_rvs_complex_formation
   YLR286C_folding [extracellular] -> r_4331_2_rvs_complex [cytoplasm]

6566. Importing YLR295C into m
   YLR295C_peptide [cytoplasm] -> YLR295C_peptide [mitochondrion]

6567. export YLR295C subunit from m
   YLR295C_subunit [mitochondrion] -> YLR295C_subunit [cytoplasm]

6568. YLR299W Signal peptidase
   H2O [cytoplasm] + YLR299W_translocate_3 [cytoplasm] -> YLR299W [endoplasmic reticulum] + YLR299W_sp [endoplasmic reticulum]

6569. YLR299W_export sp to cytosol
   YLR299W_sp [endoplasmic reticulum] -> YLR299W_sp [cytoplasm]

6570. YLR299W_M9_Survaliancecplx formation of misfoled protein_Yos9p_Hrd1p_Hrd3p
   8 Ubiquitin_for_Transfer [cytoplasm] + YLR299W_M9_misf_G5 [endoplasmic reticulum] -> 8 Ubiquitin [cytoplasm] + YLR299W_M9_misf_G6 [cytoplasm]

6571. YLR299W M9 ERAD sec Dsk2p Rad23p Png1p Uba1p complex
   YLR299W_M9_misf_G6 [cytoplasm] -> 12 N-acetyl-alpha-D-glucosamine 1-phosphate [cytoplasm] + 42 D-mannose [endoplasmic reticulum] + YLR299W_misfolding [cytoplasm]

6572. YLR299W_M8_COPII_common_ERGLA_Sec12p_Sar1p_Sec23p_Sec24p_Erv29p COPII formation
   YLR299W_M8_COP_coated [endoplasmic reticulum] -> YLR299W_M8_COP_coated [cytoplasm]

6573. YLR299W_M8_COPII_common_ERGLA_Ypt1p_Uso1p_bug1p_Bet3p_Bet5p_Trs20p_Trs23p_Trs31p_Trs33p COPII fusion
   H2O [cytoplasm] + GTP [cytoplasm] + YLR299W_M8_COP_coated [cytoplasm] -> H+ [cytoplasm] + phosphate [cytoplasm] + GDP [cytoplasm] + YLR299W_M8 [Golgi]

6574. YLR299W_M8_GNG_G4_mature_Direct vacuol transit pathway_Apl6p_Aps3p_Apm3p_Apl5p_Vam3p_Clc1p_Chc1p_Arf1p_Swa2p_Vps1p
   4 H2O [cytoplasm] + 4 GTP [cytoplasm] + YLR299W_M8_GNG_G4_mature [Golgi] -> 4 H+ [cytoplasm] + 4 phosphate [cytoplasm] + 4 GDP [cytoplasm] + YLR299W_folding [vacuolar membrane]

6575. r_0457_complex_formation
   YLR299W_folding [vacuolar membrane] -> r_0457_complex [cytoplasm]

6576. YLR300W Signal peptidase
   H2O [cytoplasm] + YLR300W_translocate_3 [cytoplasm] -> YLR300W [endoplasmic reticulum] + YLR300W_sp [endoplasmic reticulum]

6577. YLR300W_export sp to cytosol
   YLR300W_sp [endoplasmic reticulum] -> YLR300W_sp [cytoplasm]

6578. YLR300W_M9_Survaliancecplx formation of misfoled protein_Yos9p_Hrd1p_Hrd3p
   8 Ubiquitin_for_Transfer [cytoplasm] + YLR300W_M9_misf_G5 [endoplasmic reticulum] -> 8 Ubiquitin [cytoplasm] + YLR300W_M9_misf_G6 [cytoplasm]

6579. YLR300W M9 ERAD sec Dsk2p Rad23p Png1p Uba1p complex
   YLR300W_M9_misf_G6 [cytoplasm] -> 4 N-acetyl-alpha-D-glucosamine 1-phosphate [cytoplasm] + 14 D-mannose [endoplasmic reticulum] + YLR300W_misfolding [cytoplasm]

6580. YLR300W_M8_COPII_common_ERGLA_Sec12p_Sar1p_Sec23p_Sec24p_Erv29p COPII formation
   YLR300W_M8_COP_coated [endoplasmic reticulum] -> YLR300W_M8_COP_coated [cytoplasm]

6581. YLR300W_M8_COPII_common_ERGLA_Ypt1p_Uso1p_bug1p_Bet3p_Bet5p_Trs20p_Trs23p_Trs31p_Trs33p COPII fusion
   H2O [cytoplasm] + GTP [cytoplasm] + YLR300W_M8_COP_coated [cytoplasm] -> H+ [cytoplasm] + phosphate [cytoplasm] + GDP [cytoplasm] + YLR300W_M8 [Golgi]

6582. YLR300W M8 GNG G4 mature HDSVI Arf1p Pep12p Swa2p Chc1p Clc1p Apl4p Apl2p Apm1p Aps1p
   H2O [cytoplasm] + GTP [cytoplasm] + YLR300W_M8_GNG_G4_mature [Golgi] -> H+ [cytoplasm] + phosphate [cytoplasm] + GDP [cytoplasm] + YLR300W_M8_GNG_G4_mature [cell envelope]

6583. YLR300W M8 GNG G4 mature HDSVII Vps1p Chc1p Clc1p
   H2O [cytoplasm] + GTP [cytoplasm] + YLR300W_M8_GNG_G4_mature [cell envelope] -> H+ [cytoplasm] + phosphate [cytoplasm] + GDP [cytoplasm] + YLR300W_folding [extracellular]

6584. r_0370_3_complex_formation
   YLR300W_folding [extracellular] -> r_0370_3_complex [cytoplasm]

6585. YLR305C_Post_translation_PSTA_sec_BIP_NEFS_complex
   48 H2O [cytoplasm] + 48 ATP [cytoplasm] + YLR305C_translocate_3 [cytoplasm] -> 48 H+ [cytoplasm] + 48 phosphate [cytoplasm] + 48 ADP [cytoplasm] + YLR305C [endoplasmic reticulum]

6586. YLR305C_Survaliancecplx formation of misfoled protein_Yos9p_Hrd1p_Hrd3p
   8 Ubiquitin_for_Transfer [cytoplasm] + YLR305C_misf_G5 [endoplasmic reticulum] -> 8 Ubiquitin [cytoplasm] + YLR305C_misf_G6 [cytoplasm]

6587. YLR305C_COPII_common_ERGLA_Sec12p_Sar1p_Sec23p_Sec24p_Erv29p COPII formation
   YLR305C_COP_coated [endoplasmic reticulum] -> YLR305C_COP_coated [cytoplasm]

6588. YLR305C_COPII_common_ERGLA_Ypt1p_Uso1p_bug1p_Bet3p_Bet5p_Trs20p_Trs23p_Trs31p_Trs33p COPII fusion
   H2O [cytoplasm] + GTP [cytoplasm] + YLR305C_COP_coated [cytoplasm] -> H+ [cytoplasm] + phosphate [cytoplasm] + GDP [cytoplasm] + YLR305C [Golgi]

6589. YLR305C mature LDSV Arf1p Sec3p Sec5p Sec6p Sec8p Sec10p Sec15p Exo70p Exo84p Sec4p Chc1p Clc1p
   H2O [cytoplasm] + GTP [cytoplasm] + YLR305C_mature [Golgi] -> H+ [cytoplasm] + phosphate [cytoplasm] + GDP [cytoplasm] + YLR305C_folding [cell envelope]

6590. r_2820_2_complex_formation
   YLR305C_folding [cell envelope] -> r_2820_2_complex [cytoplasm]

6591. r_2821_2_complex_formation
   YLR305C_folding [cell envelope] -> r_2821_2_complex [cytoplasm]

6592. r_2822_2_complex_formation
   YLR305C_folding [cell envelope] -> r_2822_2_complex [cytoplasm]

6593. r_2823_2_complex_formation
   YLR305C_folding [cell envelope] -> r_2823_2_complex [cytoplasm]

6594. r_2824_2_complex_formation
   YLR305C_folding [cell envelope] -> r_2824_2_complex [cytoplasm]

6595. r_2825_2_complex_formation
   YLR305C_folding [cell envelope] -> r_2825_2_complex [cytoplasm]

6596. r_2826_2_complex_formation
   YLR305C_folding [cell envelope] -> r_2826_2_complex [cytoplasm]

6597. r_2827_2_complex_formation
   YLR305C_folding [cell envelope] -> r_2827_2_complex [cytoplasm]

6598. YLR307W Signal peptidase
   H2O [cytoplasm] + YLR307W_translocate_3 [cytoplasm] -> YLR307W [endoplasmic reticulum] + YLR307W_sp [endoplasmic reticulum]

6599. YLR307W_export sp to cytosol
   YLR307W_sp [endoplasmic reticulum] -> YLR307W_sp [cytoplasm]

6600. YLR307W_M9_Survaliancecplx formation of misfoled protein_Yos9p_Hrd1p_Hrd3p
   8 Ubiquitin_for_Transfer [cytoplasm] + YLR307W_M9_misf_G5 [endoplasmic reticulum] -> 8 Ubiquitin [cytoplasm] + YLR307W_M9_misf_G6 [cytoplasm]

6601. YLR307W M9 ERAD sec Dsk2p Rad23p Png1p Uba1p complex
   YLR307W_M9_misf_G6 [cytoplasm] -> 8 N-acetyl-alpha-D-glucosamine 1-phosphate [cytoplasm] + 28 D-mannose [endoplasmic reticulum] + YLR307W_misfolding [cytoplasm]

6602. YLR307W_M8_COPII_common_ERGLA_Sec12p_Sar1p_Sec23p_Sec24p_Erv29p COPII formation
   YLR307W_M8_COP_coated [endoplasmic reticulum] -> YLR307W_M8_COP_coated [cytoplasm]

6603. YLR307W_M8_COPII_common_ERGLA_Ypt1p_Uso1p_bug1p_Bet3p_Bet5p_Trs20p_Trs23p_Trs31p_Trs33p COPII fusion
   H2O [cytoplasm] + GTP [cytoplasm] + YLR307W_M8_COP_coated [cytoplasm] -> H+ [cytoplasm] + phosphate [cytoplasm] + GDP [cytoplasm] + YLR307W_M8 [Golgi]

6604. YLR307W M8 GNG G4 mature transportFromGolgiToOthercompartment
   YLR307W_M8_GNG_G4_mature [Golgi] -> YLR307W_folding [cytoplasm]

6605. YLR308W Signal peptidase
   H2O [cytoplasm] + YLR308W_translocate_3 [cytoplasm] -> YLR308W [endoplasmic reticulum] + YLR308W_sp [endoplasmic reticulum]

6606. YLR308W_export sp to cytosol
   YLR308W_sp [endoplasmic reticulum] -> YLR308W_sp [cytoplasm]

6607. YLR308W_M9_Survaliancecplx formation of misfoled protein_Yos9p_Hrd1p_Hrd3p
   8 Ubiquitin_for_Transfer [cytoplasm] + YLR308W_M9_misf_G5 [endoplasmic reticulum] -> 8 Ubiquitin [cytoplasm] + YLR308W_M9_misf_G6 [cytoplasm]

6608. YLR308W M9 ERAD sec Dsk2p Rad23p Png1p Uba1p complex
   YLR308W_M9_misf_G6 [cytoplasm] -> 10 N-acetyl-alpha-D-glucosamine 1-phosphate [cytoplasm] + 35 D-mannose [endoplasmic reticulum] + YLR308W_misfolding [cytoplasm]

6609. YLR308W_M8_COPII_common_ERGLA_Sec12p_Sar1p_Sec23p_Sec24p_Erv29p COPII formation
   YLR308W_M8_COP_coated [endoplasmic reticulum] -> YLR308W_M8_COP_coated [cytoplasm]

6610. YLR308W_M8_COPII_common_ERGLA_Ypt1p_Uso1p_bug1p_Bet3p_Bet5p_Trs20p_Trs23p_Trs31p_Trs33p COPII fusion
   H2O [cytoplasm] + GTP [cytoplasm] + YLR308W_M8_COP_coated [cytoplasm] -> H+ [cytoplasm] + phosphate [cytoplasm] + GDP [cytoplasm] + YLR308W_M8 [Golgi]

6611. YLR308W M8 GNG G4 mature transportFromGolgiToOthercompartment
   YLR308W_M8_GNG_G4_mature [Golgi] -> YLR308W_folding [cytoplasm]

6612. Importing YLR328W into n
   YLR328W_peptide [cytoplasm] -> YLR328W_peptide [nucleus]

6613. export YLR328W subunit from n
   YLR328W_subunit [nucleus] -> YLR328W_subunit [cytoplasm]

6614. Importing YLR342W into m
   YLR342W_peptide [cytoplasm] -> YLR342W_peptide [mitochondrion]

6615. export YLR342W subunit from m
   YLR342W_subunit [mitochondrion] -> YLR342W_subunit [cytoplasm]

6616. Importing YLR348C into m
   YLR348C_peptide [cytoplasm] -> YLR348C_peptide [mitochondrion]

6617. export YLR348C subunit from m
   YLR348C_subunit [mitochondrion] -> YLR348C_subunit [cytoplasm]

6618. Importing YLR354C into n
   YLR354C_peptide [cytoplasm] -> YLR354C_peptide [nucleus]

6619. export YLR354C subunit from n
   YLR354C_subunit [nucleus] -> YLR354C_subunit [cytoplasm]

6620. Importing YLR355C into m
   YLR355C_peptide [cytoplasm] -> YLR355C_peptide [mitochondrion]

6621. export YLR355C subunit from m
   YLR355C_subunit [mitochondrion] -> YLR355C_subunit [cytoplasm]

6622. YLR372W_Post_translation_PSTA_sec_BIP_NEFS_complex
   9 H2O [cytoplasm] + 9 ATP [cytoplasm] + YLR372W_translocate_3 [cytoplasm] -> 9 H+ [cytoplasm] + 9 phosphate [cytoplasm] + 9 ADP [cytoplasm] + YLR372W [endoplasmic reticulum]

6623. YLR372W_ERADM_sec_Sbh1p_Sss1p_Ssh1p_Cdc48p_Ubx2p_Ufd1p_Npl4p_complex
   8 Ubiquitin_for_Transfer [cytoplasm] + YLR372W_misf_G5 [endoplasmic reticulum] -> 8 Ubiquitin [cytoplasm] + YLR372W_misf_G6 [cytoplasm]

6624. YLR372W_COPII_common_ERGLA_Sec12p_Sar1p_Sec23p_Sec24p_Erv29p COPII formation
   YLR372W_COP_coated [endoplasmic reticulum] -> YLR372W_COP_coated [cytoplasm]

6625. YLR372W_COPII_common_ERGLA_Ypt1p_Uso1p_bug1p_Bet3p_Bet5p_Trs20p_Trs23p_Trs31p_Trs33p COPII fusion
   H2O [cytoplasm] + GTP [cytoplasm] + YLR372W_COP_coated [cytoplasm] -> H+ [cytoplasm] + phosphate [cytoplasm] + GDP [cytoplasm] + YLR372W [Golgi]

6626. YLR372W mature GLER COPI formation Arf1p Gea1p Gea2p Rer1p Erd2p Cop1p Sec26p Sec27p Sec21p Ret2p Sec28p Ret3p
   2 H2O [cytoplasm] + 2 GTP [cytoplasm] + YLR372W_mature [Golgi] -> 2 H+ [cytoplasm] + 2 phosphate [cytoplasm] + 2 GDP [cytoplasm] + YLR372W_mature_COPI_G1 [cytoplasm]

6627. YLR372W mature GLER COPI uncoating and fission Rer1p Ret2p Cop1p Sec27p Sec21p Bet1p
   YLR372W_mature_COPI_G1 [cytoplasm] -> YLR372W_mature [endoplasmic reticulum]

6628. Importing YLR382C into m
   YLR382C_peptide [cytoplasm] -> YLR382C_peptide [mitochondrion]

6629. export YLR382C subunit from m
   YLR382C_subunit [mitochondrion] -> YLR382C_subunit [cytoplasm]

6630. YLR386W_Post_translation_PSTA_sec_BIP_NEFS_complex
   22 H2O [cytoplasm] + 22 ATP [cytoplasm] + YLR386W_translocate_3 [cytoplasm] -> 22 H+ [cytoplasm] + 22 phosphate [cytoplasm] + 22 ADP [cytoplasm] + YLR386W [endoplasmic reticulum]

6631. YLR386W_Survaliancecplx formation of misfoled protein_Yos9p_Hrd1p_Hrd3p
   8 Ubiquitin_for_Transfer [cytoplasm] + YLR386W_misf_G5 [endoplasmic reticulum] -> 8 Ubiquitin [cytoplasm] + YLR386W_misf_G6 [cytoplasm]

6632. YLR386W_COPII_common_ERGLA_Sec12p_Sar1p_Sec23p_Sec24p_Erv29p COPII formation
   YLR386W_COP_coated [endoplasmic reticulum] -> YLR386W_COP_coated [cytoplasm]

6633. YLR386W_COPII_common_ERGLA_Ypt1p_Uso1p_bug1p_Bet3p_Bet5p_Trs20p_Trs23p_Trs31p_Trs33p COPII fusion
   H2O [cytoplasm] + GTP [cytoplasm] + YLR386W_COP_coated [cytoplasm] -> H+ [cytoplasm] + phosphate [cytoplasm] + GDP [cytoplasm] + YLR386W [Golgi]

6634. YLR386W_mature_Direct vacuol transit pathway_Apl6p_Aps3p_Apm3p_Apl5p_Vam3p_Clc1p_Chc1p_Arf1p_Swa2p_Vps1p
   4 H2O [cytoplasm] + 4 GTP [cytoplasm] + YLR386W_mature [Golgi] -> 4 H+ [cytoplasm] + 4 phosphate [cytoplasm] + 4 GDP [cytoplasm] + YLR386W_folding [vacuolar membrane]

6635. r_3216_complex_formation
   YLR386W_folding [vacuolar membrane] + YNL325C_folding [vacuolar membrane] -> r_3216_complex [cytoplasm]

6636. r_3217_complex_formation
   YLR386W_folding [vacuolar membrane] + YNL325C_folding [vacuolar membrane] -> r_3217_complex [cytoplasm]

6637. r_3218_complex_formation
   YLR386W_folding [vacuolar membrane] + YNL325C_folding [vacuolar membrane] -> r_3218_complex [cytoplasm]

6638. r_3219_complex_formation
   YLR386W_folding [vacuolar membrane] + YNL325C_folding [vacuolar membrane] -> r_3219_complex [cytoplasm]

6639. r_3220_complex_formation
   YLR386W_folding [vacuolar membrane] + YNL325C_folding [vacuolar membrane] -> r_3220_complex [cytoplasm]

6640. r_3221_complex_formation
   YLR386W_folding [vacuolar membrane] + YNL325C_folding [vacuolar membrane] -> r_3221_complex [cytoplasm]

6641. r_3222_complex_formation
   YLR386W_folding [vacuolar membrane] + YNL325C_folding [vacuolar membrane] -> r_3222_complex [cytoplasm]

6642. r_3223_complex_formation
   YLR386W_folding [vacuolar membrane] + YNL325C_folding [vacuolar membrane] -> r_3223_complex [cytoplasm]

6643. Importing YLR393W into m
   YLR393W_peptide [cytoplasm] -> YLR393W_peptide [mitochondrion]

6644. export YLR393W subunit from m
   YLR393W_subunit [mitochondrion] -> YLR393W_subunit [cytoplasm]

6645. Importing YLR395C into m
   YLR395C_peptide [cytoplasm] -> YLR395C_peptide [mitochondrion]

6646. export YLR395C subunit from m
   YLR395C_subunit [mitochondrion] -> YLR395C_subunit [cytoplasm]

6647. Importing YLR420W into n
   YLR420W_peptide [cytoplasm] -> YLR420W_peptide [nucleus]

6648. export YLR420W subunit from n
   YLR420W_subunit [nucleus] -> YLR420W_subunit [cytoplasm]

6649. YLR447C_Post_translation_PSTA_sec_BIP_NEFS_complex
   9 H2O [cytoplasm] + 9 ATP [cytoplasm] + YLR447C_translocate_3 [cytoplasm] -> 9 H+ [cytoplasm] + 9 phosphate [cytoplasm] + 9 ADP [cytoplasm] + YLR447C [endoplasmic reticulum]

6650. YLR447C_Survaliancecplx formation of misfoled protein_Yos9p_Hrd1p_Hrd3p
   8 Ubiquitin_for_Transfer [cytoplasm] + YLR447C_misf_G5 [endoplasmic reticulum] -> 8 Ubiquitin [cytoplasm] + YLR447C_misf_G6 [cytoplasm]

6651. YLR447C_COPII_common_ERGLA_Sec12p_Sar1p_Sec23p_Sec24p_Erv29p COPII formation
   YLR447C_COP_coated [endoplasmic reticulum] -> YLR447C_COP_coated [cytoplasm]

6652. YLR447C_COPII_common_ERGLA_Ypt1p_Uso1p_bug1p_Bet3p_Bet5p_Trs20p_Trs23p_Trs31p_Trs33p COPII fusion
   H2O [cytoplasm] + GTP [cytoplasm] + YLR447C_COP_coated [cytoplasm] -> H+ [cytoplasm] + phosphate [cytoplasm] + GDP [cytoplasm] + YLR447C [Golgi]

6653. YLR447C_mature_Direct vacuol transit pathway_Apl6p_Aps3p_Apm3p_Apl5p_Vam3p_Clc1p_Chc1p_Arf1p_Swa2p_Vps1p
   4 H2O [cytoplasm] + 4 GTP [cytoplasm] + YLR447C_mature [Golgi] -> 4 H+ [cytoplasm] + 4 phosphate [cytoplasm] + 4 GDP [cytoplasm] + YLR447C_folding [vacuolar membrane]

6654. YLR450W Signal peptidase
   H2O [cytoplasm] + YLR450W_translocate_3 [cytoplasm] -> YLR450W [endoplasmic reticulum] + YLR450W_sp [endoplasmic reticulum]

6655. YLR450W_export sp to cytosol
   YLR450W_sp [endoplasmic reticulum] -> YLR450W_sp [cytoplasm]

6656. YLR450W M9 ERADM sec Sbh1p Sss1p Ssh1p Cdc48p Ubx2p Ufd1p Npl4p complex
   8 Ubiquitin_for_Transfer [cytoplasm] + YLR450W_M9_misf_G5 [endoplasmic reticulum] -> 8 Ubiquitin [cytoplasm] + YLR450W_M9_misf_G6 [cytoplasm]

6657. YLR450W M9 ERAD sec Dsk2p Rad23p Png1p Uba1p complex
   YLR450W_M9_misf_G6 [cytoplasm] -> 4 N-acetyl-alpha-D-glucosamine 1-phosphate [cytoplasm] + 14 D-mannose [endoplasmic reticulum] + YLR450W_misfolding [cytoplasm]

6658. YLR450W_M8_COPII_common_ERGLA_Sec12p_Sar1p_Sec23p_Sec24p_Erv29p COPII formation
   YLR450W_M8_COP_coated [endoplasmic reticulum] -> YLR450W_M8_COP_coated [cytoplasm]

6659. YLR450W_M8_COPII_common_ERGLA_Ypt1p_Uso1p_bug1p_Bet3p_Bet5p_Trs20p_Trs23p_Trs31p_Trs33p COPII fusion
   H2O [cytoplasm] + GTP [cytoplasm] + YLR450W_M8_COP_coated [cytoplasm] -> H+ [cytoplasm] + phosphate [cytoplasm] + GDP [cytoplasm] + YLR450W_M8 [Golgi]

6660. YLR450W M8 GNG G4 mature GLER COPI formation Arf1p Gea1p Gea2p Rer1p Erd2p Cop1p Sec26p Sec27p Sec21p Ret2p Sec28p Ret3p
   2 H2O [cytoplasm] + 2 GTP [cytoplasm] + YLR450W_M8_GNG_G4_mature [Golgi] -> 2 H+ [cytoplasm] + 2 phosphate [cytoplasm] + 2 GDP [cytoplasm] + YLR450W_M8_GNG_G4_mature_COPI_G1 [cytoplasm]

6661. YLR450W M8 GNG G4 mature GLER COPI uncoating and fission Rer1p Ret2p Cop1p Sec27p Sec21p Bet1p
   YLR450W_M8_GNG_G4_mature_COPI_G1 [cytoplasm] -> YLR450W_mature [endoplasmic reticulum]

6662. YLR450W_M8_GNG_G4_mature_GLER3_final demand
   YLR450W_mature [endoplasmic reticulum] -> YLR450W_folding [endoplasmic reticulum membrane]

6663. r_0558_1_complex_formation
   YLR450W_folding [endoplasmic reticulum membrane] -> r_0558_1_complex [cytoplasm]

6664. Importing YML004C into n
   YML004C_peptide [cytoplasm] -> YML004C_peptide [nucleus]

6665. export YML004C subunit from n
   YML004C_subunit [nucleus] -> YML004C_subunit [cytoplasm]

6666. Importing YML008C into m
   YML008C_peptide [cytoplasm] -> YML008C_peptide [mitochondrion]

6667. export YML008C subunit from m
   YML008C_subunit [mitochondrion] -> YML008C_subunit [cytoplasm]

6668. Importing YML042W into m
   YML042W_peptide [cytoplasm] -> YML042W_peptide [mitochondrion]

6669. export YML042W subunit from m
   YML042W_subunit [mitochondrion] -> YML042W_subunit [cytoplasm]

6670. Importing YML054C into m
   YML054C_peptide [cytoplasm] -> YML054C_peptide [mitochondrion]

6671. export YML054C subunit from m
   YML054C_subunit [mitochondrion] -> YML054C_subunit [cytoplasm]

6672. YML059C_Post_translation_PSTA_sec_BIP_NEFS_complex
   42 H2O [cytoplasm] + 42 ATP [cytoplasm] + YML059C_translocate_3 [cytoplasm] -> 42 H+ [cytoplasm] + 42 phosphate [cytoplasm] + 42 ADP [cytoplasm] + YML059C [endoplasmic reticulum]

6673. YML059C_ERADM_sec_Sbh1p_Sss1p_Ssh1p_Cdc48p_Ubx2p_Ufd1p_Npl4p_complex
   8 Ubiquitin_for_Transfer [cytoplasm] + YML059C_misf_G5 [endoplasmic reticulum] -> 8 Ubiquitin [cytoplasm] + YML059C_misf_G6 [cytoplasm]

6674. YML059C_COPII_common_ERGLA_Sec12p_Sar1p_Sec23p_Sec24p_Erv29p COPII formation
   YML059C_COP_coated [endoplasmic reticulum] -> YML059C_COP_coated [cytoplasm]

6675. YML059C_COPII_common_ERGLA_Ypt1p_Uso1p_bug1p_Bet3p_Bet5p_Trs20p_Trs23p_Trs31p_Trs33p COPII fusion
   H2O [cytoplasm] + GTP [cytoplasm] + YML059C_COP_coated [cytoplasm] -> H+ [cytoplasm] + phosphate [cytoplasm] + GDP [cytoplasm] + YML059C [Golgi]

6676. YML059C mature GLER COPI formation Arf1p Gea1p Gea2p Rer1p Erd2p Cop1p Sec26p Sec27p Sec21p Ret2p Sec28p Ret3p
   2 H2O [cytoplasm] + 2 GTP [cytoplasm] + YML059C_mature [Golgi] -> 2 H+ [cytoplasm] + 2 phosphate [cytoplasm] + 2 GDP [cytoplasm] + YML059C_mature_COPI_G1 [cytoplasm]

6677. YML059C mature GLER COPI uncoating and fission Rer1p Ret2p Cop1p Sec27p Sec21p Bet1p
   YML059C_mature_COPI_G1 [cytoplasm] -> YML059C_mature [endoplasmic reticulum]

6678. YML059C_mature_GLER3_final demand
   YML059C_mature [endoplasmic reticulum] -> YML059C_folding [endoplasmic reticulum membrane]

6679. r_3022_complex_formation
   YML059C_folding [endoplasmic reticulum membrane] -> r_3022_complex [cytoplasm]

6680. r_3023_complex_formation
   YML059C_folding [endoplasmic reticulum membrane] -> r_3023_complex [cytoplasm]

6681. r_3024_complex_formation
   YML059C_folding [endoplasmic reticulum membrane] -> r_3024_complex [cytoplasm]

6682. r_3025_complex_formation
   YML059C_folding [endoplasmic reticulum membrane] -> r_3025_complex [cytoplasm]

6683. r_3026_complex_formation
   YML059C_folding [endoplasmic reticulum membrane] -> r_3026_complex [cytoplasm]

6684. r_3027_complex_formation
   YML059C_folding [endoplasmic reticulum membrane] -> r_3027_complex [cytoplasm]

6685. r_3028_complex_formation
   YML059C_folding [endoplasmic reticulum membrane] -> r_3028_complex [cytoplasm]

6686. r_3029_complex_formation
   YML059C_folding [endoplasmic reticulum membrane] -> r_3029_complex [cytoplasm]

6687. r_3030_complex_formation
   YML059C_folding [endoplasmic reticulum membrane] -> r_3030_complex [cytoplasm]

6688. r_3031_complex_formation
   YML059C_folding [endoplasmic reticulum membrane] -> r_3031_complex [cytoplasm]

6689. r_3032_complex_formation
   YML059C_folding [endoplasmic reticulum membrane] -> r_3032_complex [cytoplasm]

6690. r_3033_complex_formation
   YML059C_folding [endoplasmic reticulum membrane] -> r_3033_complex [cytoplasm]

6691. YML075C Signal peptidase
   H2O [cytoplasm] + YML075C_translocate_3 [cytoplasm] -> YML075C [endoplasmic reticulum] + YML075C_sp [endoplasmic reticulum]

6692. YML075C_export sp to cytosol
   YML075C_sp [endoplasmic reticulum] -> YML075C_sp [cytoplasm]

6693. YML075C M9 ERADM sec Sbh1p Sss1p Ssh1p Cdc48p Ubx2p Ufd1p Npl4p complex
   8 Ubiquitin_for_Transfer [cytoplasm] + YML075C_M9_misf_G5 [endoplasmic reticulum] -> 8 Ubiquitin [cytoplasm] + YML075C_M9_misf_G6 [cytoplasm]

6694. YML075C M9 ERAD sec Dsk2p Rad23p Png1p Uba1p complex
   YML075C_M9_misf_G6 [cytoplasm] -> 12 N-acetyl-alpha-D-glucosamine 1-phosphate [cytoplasm] + 42 D-mannose [endoplasmic reticulum] + YML075C_misfolding [cytoplasm]

6695. YML075C_M8_COPII_common_ERGLA_Sec12p_Sar1p_Sec23p_Sec24p_Erv29p COPII formation
   YML075C_M8_COP_coated [endoplasmic reticulum] -> YML075C_M8_COP_coated [cytoplasm]

6696. YML075C_M8_COPII_common_ERGLA_Ypt1p_Uso1p_bug1p_Bet3p_Bet5p_Trs20p_Trs23p_Trs31p_Trs33p COPII fusion
   H2O [cytoplasm] + GTP [cytoplasm] + YML075C_M8_COP_coated [cytoplasm] -> H+ [cytoplasm] + phosphate [cytoplasm] + GDP [cytoplasm] + YML075C_M8 [Golgi]

6697. YML075C M8 GNG G4 mature GLER COPI formation Arf1p Gea1p Gea2p Rer1p Erd2p Cop1p Sec26p Sec27p Sec21p Ret2p Sec28p Ret3p
   2 H2O [cytoplasm] + 2 GTP [cytoplasm] + YML075C_M8_GNG_G4_mature [Golgi] -> 2 H+ [cytoplasm] + 2 phosphate [cytoplasm] + 2 GDP [cytoplasm] + YML075C_M8_GNG_G4_mature_COPI_G1 [cytoplasm]

6698. YML075C M8 GNG G4 mature GLER COPI uncoating and fission Rer1p Ret2p Cop1p Sec27p Sec21p Bet1p
   YML075C_M8_GNG_G4_mature_COPI_G1 [cytoplasm] -> YML075C_mature [endoplasmic reticulum]

6699. YML075C_M8_GNG_G4_mature_GLER3_final demand
   YML075C_mature [endoplasmic reticulum] -> YML075C_folding [endoplasmic reticulum membrane]

6700. r_0558_2_complex_formation
   YML075C_folding [endoplasmic reticulum membrane] -> r_0558_2_complex [cytoplasm]

6701. Importing YML081C_A into m
   YML081C_A_peptide [cytoplasm] -> YML081C_A_peptide [mitochondrion]

6702. export YML081C_A subunit from m
   YML081C_A_subunit [mitochondrion] -> YML081C_A_subunit [cytoplasm]

6703. Importing YML082W into n
   YML082W_peptide [cytoplasm] -> YML082W_peptide [nucleus]

6704. export YML082W subunit from n
   YML082W_subunit [nucleus] -> YML082W_subunit [cytoplasm]

6705. Importing YML086C into m
   YML086C_peptide [cytoplasm] -> YML086C_peptide [mitochondrion]

6706. export YML086C subunit from m
   YML086C_subunit [mitochondrion] -> YML086C_subunit [cytoplasm]

6707. Importing YML106W into n
   YML106W_peptide [cytoplasm] -> YML106W_peptide [nucleus]

6708. export YML106W subunit from n
   YML106W_subunit [nucleus] -> YML106W_subunit [cytoplasm]

6709. Importing YML110C into m
   YML110C_peptide [cytoplasm] -> YML110C_peptide [mitochondrion]

6710. export YML110C subunit from m
   YML110C_subunit [mitochondrion] -> YML110C_subunit [cytoplasm]

6711. Importing YML120C into m
   YML120C_peptide [cytoplasm] -> YML120C_peptide [mitochondrion]

6712. export YML120C subunit from m
   YML120C_subunit [mitochondrion] -> YML120C_subunit [cytoplasm]

6713. YML123C_Post_translation_PSTA_sec_BIP_NEFS_complex
   15 H2O [cytoplasm] + 15 ATP [cytoplasm] + YML123C_translocate_3 [cytoplasm] -> 15 H+ [cytoplasm] + 15 phosphate [cytoplasm] + 15 ADP [cytoplasm] + YML123C [endoplasmic reticulum]

6714. YML123C_Survaliancecplx formation of misfoled protein_Yos9p_Hrd1p_Hrd3p
   8 Ubiquitin_for_Transfer [cytoplasm] + YML123C_misf_G5 [endoplasmic reticulum] -> 8 Ubiquitin [cytoplasm] + YML123C_misf_G6 [cytoplasm]

6715. YML123C_COPII_common_ERGLA_Sec12p_Sar1p_Sec23p_Sec24p_Erv29p COPII formation
   YML123C_COP_coated [endoplasmic reticulum] -> YML123C_COP_coated [cytoplasm]

6716. YML123C_COPII_common_ERGLA_Ypt1p_Uso1p_bug1p_Bet3p_Bet5p_Trs20p_Trs23p_Trs31p_Trs33p COPII fusion
   H2O [cytoplasm] + GTP [cytoplasm] + YML123C_COP_coated [cytoplasm] -> H+ [cytoplasm] + phosphate [cytoplasm] + GDP [cytoplasm] + YML123C [Golgi]

6717. YML123C mature LDSV Arf1p Sec3p Sec5p Sec6p Sec8p Sec10p Sec15p Exo70p Exo84p Sec4p Chc1p Clc1p
   H2O [cytoplasm] + GTP [cytoplasm] + YML123C_mature [Golgi] -> H+ [cytoplasm] + phosphate [cytoplasm] + GDP [cytoplasm] + YML123C_folding [cell envelope]